One subsystem of Path2Models BMID000000140774, a genome-scale metabolic model of Enterobacter cloacae subsp. cloacae (strain ATCC 13047 / DSM 30054 / NBRC 13535 / NCDC 279-56): 28 reactions and 31 genes.
The model assigns no subsystems; reactions are grouped by the KEGG pathway of their KEGG reaction, so a group may be only a fragment of its pathway. Arrows are two-way because the pipeline did not curate directions.

1. D-Ribulose-5-phosphate 3-epimerase, EC 5.1.3.1
   D-xylulose 5-phosphate(2-) <-> D-ribulose 5-phosphate(2-)  (intracellular)
   Genes: ECL_04748

2. ATP:D-ribulose 5-phosphotransferase, EC 2.7.1.16, 2.7.1.47
   H(+) + D-ribulose 5-phosphate(2-) + ADP <-> ATP + D-Ribulose  (intracellular)
   Genes: ECL_00859

3. 3-dehydro-L-gulonate-6-phosphate carboxy-lyase, EC 4.1.1.85
   H(+) + 3-dehydro-L-gulonate 6-phosphate <-> L-xylulose 5-phosphate(2-) + CO(2)  (intracellular)
   Genes: ECL_00186 or ECL_00590

4. L-ribulose-5-phosphate 3-epimerase, EC 5.-.-.-, 5.1.3.1, 5.1.3.22
   L-xylulose 5-phosphate(2-) <-> L-ribulose 5-phosphate(2-)  (intracellular)
   Genes: ECL_00185 or ECL_00591

5. ATP:L-ribulose 5-phosphotransferase, EC 2.7.1.16
   H(+) + ADP + L-ribulose 5-phosphate(2-) <-> L-Ribulose + ATP  (intracellular)
   Genes: ECL_00859

6. L-Arabinose aldose-ketose-isomerase, EC 5.3.1.4
   L-arabinopyranose <-> L-Ribulose  (intracellular)
   Genes: ECL_00858

7. L-ribulose-5-phosphate 4-epimerase, EC 5.1.3.4
   D-xylulose 5-phosphate(2-) <-> L-ribulose 5-phosphate(2-)  (intracellular)
   Genes: ECL_00184 or ECL_00857 or ECL_00592

8. ATP:L-xylulose 5-phosphotransferase, EC 2.7.1.53
   H(+) + L-xylulose 5-phosphate(2-) + ADP <-> ATP + L-Xylulose  (intracellular)
   Genes: ECL_00187

9. ATP:L-xylulose 1-phosphotransferase, EC 2.7.1.5
   ATP + L-Xylulose <-> ADP + L-Xylulose 1-phosphate  (intracellular)
   Genes: ECL_05072

10. L-xylulose 1-phosphate glycolaldehyde-lyase (glycerone-phosphate-forming), EC 4.1.2.19
   H(+) + glycolaldehyde + glycerone phosphate <-> L-Xylulose 1-phosphate  (intracellular)
   Genes: ECL_05074

11. ATP:3-dehydro-L-gulonate 6-phosphotransferase, EC 2.7.1.53
   H(+) + 3-dehydro-L-gulonate 6-phosphate + ADP <-> ATP + 3-dehydro-L-gulonate  (intracellular)
   Genes: ECL_00187

12. 3-Dehydro-L-gulonate:NAD+ 2-oxidoreductase, EC 1.1.1.130
   H(+) + NADH(2-) + 2,3-diketogulonate <-> 3-dehydro-L-gulonate + NAD(+)  (intracellular)
   Genes: ECL_00191

13. 3-Dehydro-L-gulonate:NADP+ 2-oxidoreductase, EC 1.1.1.130
   H(+) + NADPH + 2,3-diketogulonate <-> NADP(+) + 3-dehydro-L-gulonate  (intracellular)
   Genes: ECL_00191

14. 2,5-dioxopentanoate:NADP+ 5-oxidoreductase, EC 1.2.1.-, 1.2.1.26, 1.2.1.3
   H2O + NADP(+) + 2,5-dioxopentanoate <-> 2 H(+) + 2-oxoglutarate + NADPH  (intracellular)
   Genes: ECL_00728

15. UDP-glucose:NAD+ 6-oxidoreductase, EC 1.1.1.22
   H2O + UDP-D-glucose(2-) + 2 NAD(+) <-> 3 H(+) + 2 NADH(2-) + UDP-alpha-D-glucuronate(3-)  (intracellular)
   Genes: ECL_03349

16. D-Mannonate:NAD+ 5-oxidoreductase, EC 1.1.1.57
   H(+) + NADH(2-) + D-fructuronate <-> D-mannonate + NAD(+)  (intracellular)
   Genes: ECL_02178

17. D-mannonate hydro-lyase, EC 4.2.1.8
   H2O + 2-dehydro-3-deoxy-D-gluconate <-> D-mannonate  (intracellular)
   Genes: ECL_03490

18. D-Altronate:NAD+ 3-oxidoreductase, EC 1.1.1.57, 1.1.1.58
   H(+) + NADH(2-) + D-Tagaturonate <-> D-altronate + NAD(+)  (intracellular)
   Genes: ECL_01984

19. D-altronate hydro-lyase (2-dehydro-3-deoxy-D-gluconate-forming), EC 4.2.1.7
   H2O + 2-dehydro-3-deoxy-D-gluconate <-> D-altronate  (intracellular)
   Genes: ECL_04491

20. 2-Dehydro-3-deoxy-D-gluconate:NAD+ 5-oxidoreductase, EC 1.1.1.125, 1.1.1.127
   H(+) + NADH(2-) + 3-deoxy-D-glycero-hexo-2,5-diulosonate <-> 2-dehydro-3-deoxy-D-gluconate + NAD(+)  (intracellular)
   Genes: ECL_02429 or ECL_04175

21. ATP:D-xylulose 5-phosphotransferase, EC 2.7.1.17
   H(+) + D-xylulose 5-phosphate(2-) + ADP <-> ATP + D-Xylulose  (intracellular)
   Genes: ECL_00202

22. D-xylose aldose-ketose-isomerase, EC 5.3.1.5
   D-xylose <-> D-Xylulose  (intracellular)
   Genes: ECL_00201

23. UTP:alpha-D-glucose-1-phosphate uridylyltransferase, EC 2.7.7.9
   H(+) + diphosphate(3-) + UDP-D-glucose(2-) <-> H(+) + UTP (3-) + alpha-D-glucose 1-phosphate(2-)  (intracellular)
   Genes: ECL_01632 or ECL_03365

24. D-glucuronate aldose-ketose-isomerase, EC 5.3.1.12
   D-glucopyranuronate <-> D-fructuronate  (intracellular)
   Genes: ECL_02180 or ECL_04492

25. D-Galacturonate aldose-ketose-isomerase, EC 5.3.1.12
   D-Tagaturonate <-> alpha-D-galacturonate  (intracellular)
   Genes: ECL_02180 or ECL_04492

26. Pectin pectylhydrolase, EC 3.1.1.11
   H2O + a pectin <-> methanol + Pectate  (intracellular)
   Genes: ECL_02969

27. 4-(4-deoxy-alpha-D-galact-4-enuronosyl)-D-galacturonate lyase, EC 4.2.2.6
   2 5-dehydro-4-deoxy-D-glucuronate <-> 4-(4-deoxy-alpha-D-gluc-4-enuronosyl)-D-galacturonate  (intracellular)
   Genes: ECL_04177

28. 5-Dehydro-4-deoxy-D-glucuronate ketol-isomerase, EC 5.3.1.17
   5-dehydro-4-deoxy-D-glucuronate <-> 3-deoxy-D-glycero-hexo-2,5-diulosonate  (intracellular)
   Genes: ECL_04176

Genes: ECL_04748, ECL_00186, ECL_00590, ECL_00187, ECL_00858, ECL_00859, ECL_00184, ECL_00857, ECL_00592, ECL_00185, ECL_00591, ECL_00202, ECL_00201, ECL_01632, ECL_03365, ECL_03349, ECL_02180, ECL_04492, ECL_02178, ECL_03490, ECL_04491, ECL_01984, ECL_00191, ECL_02969, ECL_04177, ECL_04176, ECL_02429, ECL_04175, ECL_05072, ECL_05074, ECL_00728

Subsystem: Pentose and glucuronate interconversions